blankName (saracardoso/Metabolic_Models): Glucocorticoid biosynthesis
Organism: Homo sapiens
11 reactions and 8 genes.

1. MAR01979, EC 1.1.1.145
   NAD+ + pregnenolone -> H+ + NADH + pregn-5-ene-3,20-dione  (cytosol)
   Genes: HSD3B1 or HSD3B2
   Evidence: PMID 2243100, 2770297, 1944309, 12832414 Closed in the default model.

2. MAR01980, EC 5.3.3.1
   pregn-5-ene-3,20-dione -> progesterone  (cytosol)
   Genes: HSD3B1 or HSD3B2
   Evidence: PMID 2243100, 2770297, 1944309, 12832414 Closed in the default model.

3. MAR01981, EC 1.14.99.9
   H+ + NADPH + O2 + progesterone -> 17alpha-hydroxyprogesterone + H2O + NADP+  (cytosol)
   Genes: CYP17A1
   Evidence: PMID 10406467

4. MAR01985, EC 1.14.99.-
   17alpha-hydroxyprogesterone + NADPH + O2 -> 4-androstene-3,17-dione + acetate + H2O + NADP+  (cytosol)
   Genes: CYP17A1 or BCO2
   Evidence: PMID 7578007, 10049998, 10049998, 7578007 Closed in the default model.

5. MAR01988, EC 1.14.99.10
   17alpha-hydroxyprogesterone + H+ + NADPH + O2 -> 11-deoxycortisol + H2O + NADP+  (cytosol)
   Genes: CYP21A2
   Evidence: PMID 3487786, 3038528

6. MAR01987, EC 1.14.99.-
   17alpha-hydroxyprogesterone + NADPH + O2 -> 4-androstene-3,17-dione + acetate + H2O + NADP+  (endoplasmic reticulum)
   Genes: CYP17A1 or BCO2
   Evidence: PMID 7578007, 10049998, 10049998, 7578007 Closed in the default model.

7. MAR01995, EC 1.14.15.4
   11-deoxycortisol + H+ + NADPH + O2 -> cortisol + H2O + NADP+  (mitochondria)
   Genes: CYP11B1 or CYP11B2
   Evidence: PMID 2592361, 1741400, 9536209 Closed in the default model.

8. MAR02000, EC 1.14.15.4, 1.14.99.-
   cortisol + H+ + 2 NADPH + O2 -> 11beta-hydroxyandrost-4-ene-3,17-dione + acetate + 2 H2O + 2 NADP+  (mitochondria)
   Genes: CYP17A1 or CYP11B1 or CYP11B2 or BCO2
   Evidence: PMID 10049998

9. MAR01996, EC 1.1.1.146
   cortisol + NADP+ -> cortisone + H+ + NADPH  (cytosol)
   Genes: HSD11B1
   Evidence: PMID 1885595

10. MAR01999, EC 1.14.15.4, 1.14.99.9
   cortisol + H+ + 2 NADPH + O2 -> 11beta-hydroxyandrost-4-ene-3,17-dione + acetate + 2 H2O + 2 NADP+  (cytosol)
   Genes: CYP17A1 or CYP11B1 or CYP11B2 or BCO2
   Evidence: PMID 10049998

11. MAR02001, EC 1.14.15.4, 1.14.99.-
   cortisol + H+ + 2 NADPH + O2 -> 11beta-hydroxyandrost-4-ene-3,17-dione + acetate + 2 H2O + 2 NADP+  (endoplasmic reticulum)
   Genes: CYP17A1 or CYP11B1 or CYP11B2 or BCO2
   Evidence: PMID 10049998 Closed in the default model.

Genes: HSD3B1, HSD3B2, CYP17A1, BCO2, CYP21A2, CYP11B1, CYP11B2, HSD11B1